Pathway: Glycerophospholipid metabolism - Helicobacter pylori UM032
KEGG pathway hpyr00564
Organism: Helicobacter pylori UM032 (Prokaryotes > Bacteria > Campylobacterota > Helicobacter)
Projected from a reference pathway through KEGG orthologs, so not all of it need apply to this organism.
Class: Metabolism > Lipid metabolism

Phosphatidylethanolamine (PE) biosynthesis, PA => PS => PE (module M00093, complete in this genome):
1. Phosphatidate => CDP-diacylglycerol. CTP + Phosphatidate <=> Diphosphate + CDP-diacylglycerol (R01799, EC 2.7.7.41). Catalysed by phosphatidate cytidylyltransferase: K747_12325.
2. CDP-diacylglycerol => Phosphatidylserine. CDP-diacylglycerol + L-Serine <=> CMP + Phosphatidylserine (R01800, EC 2.7.8.8). Catalysed by CDP-diacylglycerol---serine O-phosphatidyltransferase: K747_10570.
3. Phosphatidylserine => Phosphatidylethanolamine. Phosphatidylserine <=> Phosphatidylethanolamine + CO2 (R02055, EC 4.1.1.65). Catalysed by phosphatidylserine decarboxylase: K747_08765.

Further reactions:
  1,2-Diacyl-sn-glycerol => Phosphatidate. ATP + 1,2-Diacyl-sn-glycerol <=> ADP + Phosphatidate (R02240, EC 2.7.1.107). Catalysed by diacylglycerol kinase (ATP): K747_07595.
  Phosphatidylcholine => 1-Acyl-sn-glycero-3-phosphocholine. Phosphatidylcholine + H2O <=> 1-Acyl-sn-glycero-3-phosphocholine + Fatty acid (R01315, EC 3.1.1.4). Catalysed by phospholipase A1/A2: K747_11680.
  Phosphatidylcholine => 2-Acyl-sn-glycero-3-phosphocholine. Phosphatidylcholine + H2O <=> 2-Acyl-sn-glycero-3-phosphocholine + Fatty acid (R01316, EC 3.1.1.32). Catalysed by phospholipase A1/A2: K747_11680.
  sn-Glycerol 3-phosphate <=> Glycerone phosphate. sn-Glycerol 3-phosphate + NAD+ <=> Glycerone phosphate + NADH + H+ (R00842, EC 1.1.1.94). Catalysed by glycerol-3-phosphate dehydrogenase (NAD(P)+): K747_06110.
  1-Acyl-sn-glycerol 3-phosphate => Phosphatidate. Phosphatidate + CoA <=> 1-Acyl-sn-glycerol 3-phosphate + Acyl-CoA (R02241, EC 2.3.1.51). Catalysed by 1-acyl-sn-glycerol-3-phosphate acyltransferase: K747_08815.
  sn-Glycerol 3-phosphate <=> Glycerone phosphate. sn-Glycerol 3-phosphate + NADP+ <=> Glycerone phosphate + NADPH + H+ (R00844, EC 1.1.1.94). Catalysed by glycerol-3-phosphate dehydrogenase (NAD(P)+): K747_06110.
  sn-Glycerol 3-phosphate => 1-Acyl-sn-glycerol 3-phosphate. Acyl phosphate + sn-Glycerol 3-phosphate <=> 1-Acyl-sn-glycerol 3-phosphate + Orthophosphate (R12241, EC 2.3.1.275). Catalysed by acyl phosphate:glycerol-3-phosphate acyltransferase: K747_03625.
  Phosphatidylserine => 2-Acyl-sn-glycero-3-phosphoserine. Phosphatidylserine + H2O <=> 2-Acyl-sn-glycero-3-phosphoserine + Fatty acid (R04034, EC 3.1.1.32). Catalysed by phospholipase A1/A2: K747_11680.
  Phosphatidylethanolamine => 1-Acyl-sn-glycero-3-phosphoethanolamine. Phosphatidylethanolamine + H2O <=> 1-Acyl-sn-glycero-3-phosphoethanolamine + Fatty acid (R02053, EC 3.1.1.4). Catalysed by phospholipase A1/A2: K747_11680.
  Phosphatidylethanolamine => 2-Acyl-sn-glycero-3-phosphoethanolamine. Phosphatidylethanolamine + H2O <=> 2-Acyl-sn-glycero-3-phosphoethanolamine + Fatty acid (R02054, EC 3.1.1.32). Catalysed by phospholipase A1/A2: K747_11680.
  CDP-diacylglycerol => Phosphatidate. CDP-diacylglycerol + H2O <=> CMP + Phosphatidate (R01797, EC 3.6.1.26). Catalysed by CDP-diacylglycerol pyrophosphatase: K747_11080.
  CDP-diacylglycerol => Phosphatidylglycerophosphate. CDP-diacylglycerol + sn-Glycerol 3-phosphate <=> CMP + Phosphatidylglycerophosphate (R01801, EC 2.7.8.5). Catalysed by CDP-diacylglycerol---glycerol-3-phosphate 3-phosphatidyltransferase: K747_10860.
  Phosphatidylglycerophosphate => Phosphatidylglycerol. Phosphatidylglycerophosphate + H2O <=> Phosphatidylglycerol + Orthophosphate (R02029, EC 3.1.3.27). Catalysed by phosphatidylglycerophosphatase A: K747_07880.

Compounds on the reference map, across all species:
Acyl-CoA; L-Serine; Acetaldehyde; sn-Glycerol 3-phosphate; Glycerone phosphate; Choline; Phosphatidylcholine; Ethanolamine; CDP-diacylglycerol; CDP-choline; Phosphatidylglycerol; Ethanolamine phosphate; Phosphatidylethanolamine; Phosphatidate; CDP-glycerol; CDP-ethanolamine; Choline phosphate; sn-Glycerol 1-phosphate; 1,2-Diacyl-sn-glycerol; sn-Glycero-3-phosphocholine; 1-Acyl-sn-glycerol 3-phosphate; 1-Phosphatidyl-D-myo-inositol; N-Methylethanolamine phosphate; sn-Glycero-3-phosphoethanolamine; Phosphatidyl-N-methylethanolamine; Acetylcholine; Phosphatidylserine; Acylglycerone phosphate; 1-Acylglycerophosphoinositol; L-Serine-phosphoethanolamine; Phosphatidylglycerophosphate; 2-Acyl-sn-glycerol 3-phosphate; 1-Acyl-sn-glycero-3-phosphocholine; 2-Acyl-sn-glycero-3-phosphocholine; Phosphatidyl-N-dimethylethanolamine; 1-Acyl-sn-glycero-3-phosphoethanolamine; 3-(O-Geranylgeranyl)-sn-glycerol 1-phosphate; 2,3-Bis-(O-geranylgeranyl)-sn-glycerol 1-phosphate; 2-Acyl-sn-glycero-3-phosphoethanolamine; 2-Acyl-sn-glycero-3-phosphoserine; Aminoacyl-phosphatidylglycerol; Cardiolipin; Triethanolamine; Diethanolamine; Phosphodimethylethanolamine; CDP-2,3-bis-(O-geranylgeranyl)-sn-glycerol; 1-Acyl-sn-glycero-3-phosphoserine; 1-Acyl-sn-glycero-3-phosphoglycerol; Monolysocardiolipin; Diacylglycerylhomoserine; Diacylglyceryl-N,N,N-trimethylhomoserine; 2,3-Bis-(O-geranylgeranyl)-sn-glycero-1-phospho-L-serine; 2,3-Bis-(O-phytanyl)-sn-glycerol 1-phosphate; Heptaprenylglyceryl phosphate; Heptaprenylglycerol; Diacetylheptaprenylglycerol

Modules complete in this genome:
  Phosphatidylethanolamine (PE) biosynthesis, PA => PS => PE (M00093)

Related pathways:
  Glycolysis / Gluconeogenesis; Glycine, serine and threonine metabolism; Glycerolipid metabolism; Ether lipid metabolism; Pyruvate metabolism
